Methionine Metabolism in an organism or community that the file does not name
Subsystem of bin_101 (msysbio/microbetag), a genome-scale metabolic model of an organism or community that the file does not name. It holds 14 reactions and 11 genes.
The model file names no subsystems; reactions are grouped by the subsystem or pathway that their identifiers have in BiGG, VMH, KEGG or MetaCyc, so a group may be only a fragment of its pathway.

1. Homoserine O trans acetylase (HSERTA), EC 2.3.1.31
   Acetyl-CoA + L-Homoserine -> O Acetyl L homoserine + CoA  (cytosol)
   Genes: c_000000006615_39 or c_000000007050_27

2. O acetylhomoserine  thiol  lyase (AHSERL2), EC 2.5.1.49
   O Acetyl L homoserine + Hydrogen sulfide -> Acetate + H+ + L-Homocysteine  (cytosol)
   Genes: c_000000006615_39

3. Adenosylhomocysteinase (AHCi), EC 3.3.1.1
   S-Adenosyl-L-homocysteine + H2O <-> Adenosine + L-Homocysteine  (cytosol)
   Genes: c_000000002415_21

4. Homocysteine S-methyltransferase (HCYSMT), EC 2.1.1.10
   S-Adenosyl-L-methionine + L-Homocysteine -> S-Adenosyl-L-homocysteine + H+ + L-Methionine  (cytosol)
   Genes: c_000000019513_10 or c_000000057588_7

5. Methionine adenosyltransferase (METAT), EC 2.5.1.6
   ATP + H2O + L-Methionine -> S-Adenosyl-L-methionine + Phosphate + Diphosphate  (cytosol)
   Genes: c_000000007451_24

6. Methionine oxidation (spontaneous) (METOX1s)
   Hydrogen peroxide + L-Methionine -> H2O + L-Methionine Sulfoxide  (cytosol)
   Genes: none (spontaneous)

7. L-methionine-S-oxide reductase (METSOXR1), EC 1.8.4.13, 1.8.4.14
   L-Methionine Sulfoxide + Reduced thioredoxin -> H2O + L-Methionine + Oxidized thioredoxin  (cytosol)
   Genes: c_000000004142_39 or c_000000027420_15

8. Methionine oxidation 2 (spontaneous) (METOX2s)
   Hydrogen peroxide + L-Methionine -> H2O + L-methionine-R-sulfoxide  (cytosol)
   Genes: none (spontaneous)

9. L-methionine-R-sulfoxide reductase (METSOXR2), EC 1.8.4.14
   L-methionine-R-sulfoxide + Reduced thioredoxin -> H2O + L-Methionine + Oxidized thioredoxin  (cytosol)
   Genes: c_000000004142_39 or c_000000027420_15

10. MS_1
   L-Homocysteine + 5 Methyltetrahydropteroyltri L glutamate C25H36N8O12 <-> Tetrahydropteroyltri L glutamate C24H34N8O12 + L-Methionine  (cytosol)
   Genes: c_000000002415_7

11. Methionine synthase (METS), EC 2.1.1.13
   5-Methyltetrahydrofolate + L-Homocysteine -> H+ + L-Methionine + 5,6,7,8-Tetrahydrofolate  (cytosol)
   Genes: c_000000001749_71 or c_000000019513_10

12. O-succinylhomoserine lyase (H2S) (SHSL2r), EC 2.5.1.-, 2.5.1.48
   Hydrogen sulfide + O-Succinyl-L-homoserine <-> H+ + L-Homocysteine + Succinate  (cytosol)
   Genes: c_000000006615_39

13. O-succinylhomoserine lyase (L-cysteine) (SHSL1), EC 2.5.1.48
   L-Cysteine + O-Succinyl-L-homoserine -> L-Cystathionine + H+ + Succinate  (cytosol)
   Genes: c_000000006615_39

14. Cystathionine b-lyase (CYSTL), EC 4.4.1.8
   L-Cystathionine + H2O -> L-Homocysteine + Ammonium + Pyruvate  (cytosol)
   Genes: c_000000050875_3

Genes: c_000000002415_21, c_000000006615_39, c_000000050875_3, c_000000019513_10, c_000000057588_7, c_000000007050_27, c_000000007451_24, c_000000001749_71, c_000000004142_39, c_000000027420_15, c_000000002415_7